AGORA2 Propionibacterium avidum 44067: Vitamin B2 metabolism
Organism: Propionibacterium avidum 44067
13 reactions and 10 genes.
Reactions are grouped by the subsystem they have in other AGORA2 strains.

1. 3,4-Dihydroxy-2-butanone-4-phosphate synthase (DB4PS), EC 4.1.99.12
   D-ribulose 5-phosphate(2-) -> 3,4-dihydroxy-2-butanone 4-phosphate + Formate + proton  (cytoplasm)
   Genes: 1170318.3.449_6.peg

2. riboflavin synthase (RBFSa), EC 2.5.1.9
   4-(1-D-Ribitylamino)-5-aminouracil + 3,4-dihydroxy-2-butanone 4-phosphate -> 6,7-Dimethyl-8-(1-D-ribityl)lumazine + 2 Water + hydrogenphosphate  (cytoplasm)
   Genes: 1170318.3.450_8.peg

3. riboflavin synthase (RBFSb), EC 2.5.1.9
   2 6,7-Dimethyl-8-(1-D-ribityl)lumazine -> 4-(1-D-Ribitylamino)-5-aminouracil + Riboflavin  (cytoplasm)
   Genes: 1170318.3.448_10.peg

4. Riboflavin Kinase (RBFK), EC 2.7.1.26
   ATP + Riboflavin -> ADP + FMN + proton  (cytoplasm)
   Genes: 1170318.3.730_17_19.peg

5. FMN Adenylyltransferase (FMNAT), EC 2.7.7.2
   ATP + FMN + proton -> Flavin adenine dinucleotide oxidized + Diphosphate  (cytoplasm)
   Genes: 1170318.3.730_17_19.peg

6. Ferroxidase (FERO), EC 1.16.3.1
   4 Fe2+ + 4 proton + O2 -> 4 Fe3+ + 2 Water  (cytoplasm)
   Genes: g.30858.CDS.634

7. GTP cyclohydrolase II (GTPCII), EC 3.5.4.25
   GTP + 3 Water -> 2,5-Diamino-6-hydroxy-4-(5-phosphoribosylamino)-pyrimidine + Formate + 2 proton + Diphosphate  (cytoplasm)
   Genes: 1170318.3.449_6.peg

8. diaminohydroxyphosphoribosylaminopyrimidine deaminase (DHPPDA), EC 3.5.4.26
   2,5-Diamino-6-hydroxy-4-(5-phosphoribosylamino)-pyrimidine + Water + proton -> 5-Amino-6-(5-phosphoribosylamino)uracil + Ammonium  (cytoplasm)
   Genes: g.30858.CDS.594 and g.30858.CDS.594

9. 5-amino-6-(5-phosphoribosylamino)uracil reductase (APRAUR), EC 1.1.1.193
   5-Amino-6-(5-phosphoribosylamino)uracil + proton + Nicotinamide adenine dinucleotide phosphate - reduced -> 5-Amino-6-(5-phosphoribitylamino)uracil + Nicotinamide adenine dinucleotide phosphate  (cytoplasm)
   Genes: 1170318.3.447_2_5.peg

10. GTP cyclohydrolase II (25drapp) (GTPCII2), EC 3.5.4.25
   GTP + 3 Water -> 2,5-Diamino-6-(ribosylamino)-4-(3H)-pyrimidinone 5-phosphate + Formate + 2 proton + Diphosphate  (cytoplasm)
   Genes: 1170318.3.peg.449

11. diaminohydroxyphosphoribosylaminopryrimidine deaminase (25drapp) (DHPPDA2), EC 3.5.4.26
   2,5-Diamino-6-(ribosylamino)-4-(3H)-pyrimidinone 5-phosphate + Water + proton -> 5-Amino-6-(5-phosphoribosylamino)uracil + Ammonium  (cytoplasm)
   Genes: 1170318.3.447_2_5.peg

12. GTP diphosphokinase (GTPDPK), EC 2.7.6.5
   ATP + GTP -> AMP + Guanosine 3-diphosphate 5-triphosphate + proton  (cytoplasm)
   Genes: g.30858.CDS.1230

13. 5-Nucleotidase (dTMP) (NTD5_a), EC 3.1.3.35, 3.1.3.5, 3.1.3.89
   Water + NMN -> hydrogenphosphate + N-Ribosylnicotinamide  (cytoplasm)
   Genes: g.30858.CDS.103